# Cardiolipin Biosynthesis CL(18:0/18:2(9Z,12Z)/18:2(9Z,12Z)/20:4(5Z,8Z,11Z,14Z)) (SMP0078424, PW079440)

Organism: Bos taurus
Category: Metabolite Pathway / Metabolic
Propagated by homology from SMP0028226

## Summary
Cardiolipin (CL) is an important component of the inner mitochondrial membrane where it constitutes about 20% of the total lipid composition. It is essential for the optimal function of numerous enzymes that are involved in mitochondrial energy metabolism. (Wikipedia) Cardiolipin biosynthesis occurs mainly in the mitochondria, but there also exists an alternative synthesis route for CDP-diacylglycerol that takes place in the endoplasmic reticulum. This second route may supplement this pathway. All membrane-localized enzymes are coloured dark green in the image. First, dihydroxyacetone phosphate (or glycerone phosphate) from glycolysis is used by the cytosolic enzyme glycerol-3-phosphate dehydrogenase [NAD(+)] to synthesize sn-glycerol 3-phosphate. Second, the mitochondrial outer membrane enzyme glycerol-3-phosphate acyltransferase esterifies an acyl-group to the sn-1 position of sn-glycerol 3-phosphate to form 1-acyl-sn-glycerol 3-phosphate (lysophosphatidic acid or LPA). Third, the enzyme 1-acyl-sn-glycerol-3-phosphate acyltransferase converts LPA into phosphatidic acid (PA or 1,2-diacyl-sn-glycerol 3-phosphate) by esterifying an acyl-group to the sn-2 position of the glycerol backbone. PA is then transferred to the inner mitochondrial membrane to continue cardiolipin synthesis. Fourth, magnesium-dependent phosphatidate cytidylyltransferase catalyzes the conversion of PA into CDP-diacylglycerol. Fifth, CDP-diacylglycerol--glycerol-3-phosphate 3-phosphatidyltransferase synthesizes phosphatidylglycerophosphate (PGP). Sixth, phosphatidylglycerophosphatase and protein-tyrosine phosphatase dephosphorylates PGP to form phosphatidylglycerol (PG). Last, cardiolipin synthase catalyzes the synthesis of cardiolipin by transferring a phosphatidyl group from a second CDP-diacylglycerol to PG. It requires a divalent metal cation cofactor.

## Steps
1. NADH + Dihydroxyacetone phosphate + Hydrogen Ion => NAD + Glycerol 3-phosphate; enzyme: Glycerol-3-phosphate dehydrogenase [NAD(+)], cytoplasmic (GPD1)
2. Stearoyl-CoA + Glycerol 3-phosphate => Coenzyme A + LPA(18:0/0:0); enzyme: Dihydroxyacetone phosphate acyltransferase (GNPAT)
3. Linoleoyl-CoA + LPA(18:0/0:0) => Coenzyme A + PA(18:0/18:2(9Z,12Z)); enzyme: 1-acyl-sn-glycerol-3-phosphate acyltransferase delta (AGPAT4)
4. Transport: PA(18:0/18:2(9Z,12Z)) [Mitochondrial Outer Membrane] => PA(18:0/18:2(9Z,12Z)) [Mitochondrial Inner Membrane]
5. Cytidine triphosphate + PA(18:0/18:2(9Z,12Z)) => CDP-DG(18:0/18:2(9Z,12Z)) + Pyrophosphate; enzyme: Phosphatidate cytidylyltransferase 2 (CDS2); EC 2.7.7.41
6. CDP-DG(18:0/18:2(9Z,12Z)) + Glycerol 3-phosphate => Cytidine monophosphate + PGP(18:0/18:2(9Z,12Z)); enzyme: CDP-diacylglycerol--glycerol-3-phosphate 3-phosphatidyltransferase, mitochondrial (PGS1); EC 2.7.8.5
7. Water + PGP(18:0/18:2(9Z,12Z)) => PG(18:0/18:2(9Z,12Z)) + Phosphate; enzyme: Protein tyrosine phosphatase, mitochondrial 1 (PTPMT1)
8. PG(18:0/18:2(9Z,12Z)) + CDP-DG(18:2(9Z,12Z)/20:4(5Z,8Z,11Z,14Z)) => Cytidine monophosphate + CL(18:0/18:2(9Z,12Z)/18:2(9Z,12Z)/20:4(5Z,8Z,11Z,14Z)); enzyme: CRLS1 protein (CRLS1)

## Linked pathways
Glycolysis via Dihydroxyacetone phosphate

## Proteins
Glycerol-3-phosphate dehydrogenase [NAD(+)], cytoplasmic (GPD1, Q5EA88); Phosphatidate cytidylyltransferase 2 (CDS2, A0JNC1); Dihydroxyacetone phosphate acyltransferase (GNPAT, A4IF87); CDP-diacylglycerol--glycerol-3-phosphate 3-phosphatidyltransferase, mitochondrial (PGS1, Q2KJ28); CRLS1 protein (CRLS1, A5PJS7); Protein tyrosine phosphatase, mitochondrial 1 (PTPMT1, Q2NKZ7); 1-acyl-sn-glycerol-3-phosphate acyltransferase delta (AGPAT4, Q5E9R2)

## Metabolites
CDP-DG(18:0/18:2(9Z,12Z)); CDP-DG(18:2(9Z,12Z)/20:4(5Z,8Z,11Z,14Z)); CL(18:0/18:2(9Z,12Z)/18:2(9Z,12Z)/20:4(5Z,8Z,11Z,14Z)); Coenzyme A; Cytidine monophosphate; Cytidine triphosphate; Dihydroxyacetone phosphate; Glycerol 3-phosphate; Hydrogen Ion; LPA(18:0/0:0); Linoleoyl-CoA; NAD; NADH; PA(18:0/18:2(9Z,12Z)); PG(18:0/18:2(9Z,12Z)); PGP(18:0/18:2(9Z,12Z)); Phosphate; Pyrophosphate; Stearoyl-CoA; Water

## References
PMID 22409430, PMID 16305752, PMID 19393038